Glutathione metabolism in [Clostridium] sp. 42 12 & CAG:75 (metagenomic species pangenome msp_0194)
Subsystem of Gut microbiome atlas model msp_0194, a genome-scale metabolic model of [Clostridium] sp. 42 12 & CAG:75 (metagenomic species pangenome msp_0194). It holds 3 reactions.
The model file names no subsystems; reactions are grouped by the subsystem or pathway that their identifiers have in BiGG, VMH, KEGG or MetaCyc, so a group may be only a fragment of its pathway.

- NADP + Isocitrate -> NADPH + CO2 + 2-Oxoglutarate in the cytosol. Isocitrate:NADP+ oxidoreductase (decarboxylating) (EC 1.1.1.42), no gene assigned.
- H2O + GSH <-> L-Glutamate + Cys-Gly in the cytosol. glutathione hydralase (periplasmic) (EC 2.3.2.2, 3.4.11.4), no gene assigned.
- H2O + Cys-Gly <-> Glycine + L-Cysteine in the cytosol. membrane alanyl aminopeptidase (EC 3.4.11.2, 3.4.11.1, 3.4.11.23, 3.4.13.3), no gene assigned.